Reactions with no subsystem in Sulfolobus islandicus (strain L.S.2.15 / Lassen #1) (part 1 of 4)
Subsystem of Path2Models BMID000000141205, a genome-scale metabolic model of Sulfolobus islandicus (strain L.S.2.15 / Lassen #1). It holds 476 reactions and 466 genes.

1. Coenzyme B:coenzyme M:methanophenazine oxidoreductase, EC 1.8.98.1
   coenzyme M + Coenzyme B <=> CoM-S-S-CoB(4-)  (intracellular)
   Genes: LS215_RS05870 [LS215_1193] or LS215_RS05890 [LS215_1197] or LS215_RS05875 [LS215_1194] or LS215_RS05895 [LS215_1198] or LS215_RS05885 [LS215_1196]

2. MNXR8196_i, EC 1.8.98.1
   methanophenazine + coenzyme M + coenzyme B(3-) <=> CoM-S-S-CoB(4-) + dihydromethanophenazine  (intracellular)
   Genes: MetaCyc_GHOW_193_MONOMER or MetaCyc_GHOW_1229_MONOMER

3. citrate hydroxymutase, EC 4.2.1.3
   isocitrate(3-) <=> citrate  (intracellular)
   Genes: acnA [LS215_1228]

4. citrate oxaloacetate-lyase (forming acetate from the pro-S carboxymethyl group of citrate), EC 4.1.3.6
   citrate <=> acetate + oxaloacetate  (intracellular)
   Genes: LS215_RS02395 [LS215_0484] or gltA [LS215_2888] or MetaCyc_GHOW_495_MONOMER

5. O3-acetyl-L-serine:thiosulfate 2-amino-2-carboxyethyltransferase (reducing, L-cysteine-forming), EC 2.5.1.47, 2.5.1.49, 4.2.99.8
   H(+) + thioredoxin + trioxidosulfanidosulfate(1-) + O-acetyl-L-serine zwitterion <=> thioredoxin disulfide + acetate + L-cysteine zwitterion + HSO(3)(-)  (intracellular)
   Genes: LS215_RS09345 [LS215_1885]

6. MNXR20229_i, EC 2.8.3.10
   citrate + a [citrate-lyase] (acetyl form) <=> a [citrate-lyase] (citryl form) + acetate  (intracellular)
   Genes: MetaCyc_GHOW_495_MONOMER

7. MNXR20228_i, EC 4.1.3.34
   oxaloacetate + a [citrate-lyase] (acetyl form) <=> a [citrate-lyase] (citryl form)  (intracellular)
   Genes: MetaCyc_GHOW_495_MONOMER

8. O3-Acetyl-L-serine acetate-lyase (adding hydrogen sulfide), EC 2.5.1.47
   2 H(+) + acetate + L-selenocysteine zwitterion <=> H(+) + O-acetyl-L-serine zwitterion + hydrogen selenide  (intracellular)
   Genes: MetaCyc_GHOW_1804_MONOMER or MetaCyc_GHOW_1954_MONOMER

9. (E)-Glutaconate CoA-transferase, EC 2.8.3.12
   acetate + trans-glutaconyl-CoA <=> acetyl-CoA(4-) + (E)-glutaconate(2-)  (intracellular)
   Genes: MetaCyc_GHOW_1273_MONOMER or MetaCyc_GHOW_1274_MONOMER

10. Acetyl-CoA:carbon-dioxide ligase (ADP-forming), EC 6.4.1.2
   acetyl-CoA(4-) + Carboxybiotin-carboxyl-carrier protein <=> malonyl-CoA(5-) + Holo-[carboxylase]  (intracellular)
   Genes: LS215_RS01385 [LS215_0283] or LS215_RS01390 [LS215_0284] or LS215_RS01395 [LS215_0285]

11. biotin-carboxyl-carrier-protein:carbon-dioxide ligase (ADP-forming), EC 6.3.4.14
   ATP + bicarbonate + Holo-[carboxylase] <=> Carboxybiotin-carboxyl-carrier protein + ADP + phosphate  (intracellular)
   Genes: LS215_RS01385 [LS215_0283] or LS215_RS01390 [LS215_0284] or LS215_RS01395 [LS215_0285]

12. Tetrahydrosarcinapterin + Acetyl-CoA <=> 5-Methyl-H4SPT + CoA + CO, EC 2.3.1.-
   5,6,7,8-tetrahydrosarcinapterin + acetyl-CoA(4-) <=> 5-methyltetrahydrosarcinapterin(4-) + CoA + carbon monoxide(1+)  (intracellular)
   Genes: cutC [LS215_0254] or cutB [LS215_0255] or cutA [LS215_2835] or cutC [LS215_2836] or cutB [LS215_2837]

13. pyruvate:NAD+ 2-oxidoreductase (CoA-acetylating), EC 1.2.1.-, 1.2.1.51, 1.2.4.1, 1.8.1.4, 2.3.1.12
   CoA + pyruvate + NAD(+) <=> NADH(2-) + CO(2) + acetyl-CoA(4-)  (intracellular)
   Genes: LS215_RS01805 [LS215_0368] or LS215_RS01810 [LS215_0369] or LS215_RS01815 [LS215_0370] or LS215_RS01945 [LS215_0395] or LS215_RS01950 [LS215_0396] or LS215_RS01955 [LS215_0397] or LS215_RS01960 [LS215_0398] or LS215_RS03780 [LS215_0774] or LS215_RS03790 [LS215_0776] or LS215_RS03795 [LS215_0777] or LS215_RS03800 [LS215_0778] or LS215_RS05915 [LS215_1202] or LS215_RS13470 [LS215_2701] or LS215_RS13475 [LS215_2702] or LS215_RS13590 [LS215_2725] or LS215_RS13595 [LS215_2726] or LS215_RS13600 [LS215_2727] or porB [LS215_2728] or LS215_RS14515 [LS215_2910] or MetaCyc_GHOW_2893_MONOMER

14. MNXR61852_i, EC 6.4.1.2
   H(+) + ADP + phosphate + malonyl-CoA <=> acetyl-CoA(4-) + ATP + bicarbonate  (intracellular)
   Genes: MetaCyc_GHOW_290_MONOMER

15. MNXR62080_i, EC 6.4.1.3
   H(+) + ADP + phosphate + (S)-methylmalonyl-CoA <=> ATP + bicarbonate + propanoyl-CoA  (intracellular)
   Genes: MetaCyc_GHOW_288_MONOMER

16. MNXR61460_i, EC 1.2.1.27
   H(+) + NADH(2-) + bicarbonate + propanoyl-CoA <=> CoA + H2O + 2-methyl-3-oxopropanoate + NAD(+)  (intracellular)
   Genes: MetaCyc_GHOW_421_MONOMER

17. 2-Propyn-1-al:NAD+ oxidoreductase, EC 1.2.1.3
   H2O + prop-2-ynal + NAD(+) <=> 2 H(+) + NADH(2-) + propynoate  (intracellular)
   Genes: aldhT [LS215_2413]

18. 2-Oxoglutarate dehydrogenase complex, EC 1.2.1.52, 1.2.4.2, 1.8.1.4, 2.3.1.61
   CoA + 2-oxoglutarate + NAD(+) <=> NADH(2-) + CO(2) + succinyl-CoA(5-)  (intracellular)
   Genes: LS215_RS03800 [LS215_0778] or LS215_RS05915 [LS215_1202] or LS215_RS13240 [LS215_2657] or LS215_RS13245 [LS215_2658] or LS215_RS14515 [LS215_2910]

19. 2-oxoglutarate:[dihydrolipoyllysine-residue succinyltransferase]-lipoyllysine 2-oxidoreductase (decarboxylating, acceptor-succinylating), EC 1.2.4.2
   2 H(+) + 2-oxoglutarate + Enzyme N6-(lipoyl)lysine <=> CO(2) + [Dihydrolipoyllysine-residue succinyltransferase] S-succinyldihydrolipoyllysine  (intracellular)
   Genes: LS215_RS03800 [LS215_0778] or LS215_RS05915 [LS215_1202] or LS215_RS13240 [LS215_2657] or LS215_RS13245 [LS215_2658] or LS215_RS14515 [LS215_2910]

20. R09094
   H(+) + formate <=> CO(2) + H2  (intracellular)
   Genes: fdhF [LS215_1290] or fdhF [LS215_2641] or MetaCyc_GHOW_1332_MONOMER

21. RXN-13158.c, EC 1.1.1.85
   NAD(+) + (2R,3S)-3-isopropylmalate(2-) <=> NADH(2-) + CO(2) + 4-methyl-2-oxopentanoate  (intracellular)
   Genes: LS215_RS07500 [LS215_1512] or MetaCyc_GHOW_1568_MONOMER

22. MNXR9219_i, EC 2.1.1.196
   2 H(+) + S-adenosyl-L-methionine + cobalt-precorrin-7 <=> CO(2) + S-adenosyl-L-homocysteine + cobalt-precorrin-8x  (intracellular)
   Genes: MetaCyc_GHOW_107_MONOMER

23. MNXR37818_i
   cobalt-precorrin-8x <=> cobyrinate  (intracellular)
   Genes: MetaCyc_GHOW_114_MONOMER

24. MNXR63614_i, EC 6.3.5.11
   2 H2O + 2 ATP + 2 L-glutamine zwitterion + cobyrinate <=> 3 H(+) + 2 ADP + 2 L-glutamate + 2 phosphate + cob(II)yrinic acid a,c diamide(4-)  (intracellular)
   Genes: MetaCyc_GHOW_1892_MONOMER or MetaCyc_GHOW_2340_MONOMER

25. MNXR62101_i, EC 1.16.8.1
   3 H(+) + flavin mononucleotide + 2 cob(I)yrinate a,c-diamide <=> FMNH2 + 2 cob(II)yrinic acid a,c diamide(4-)  (intracellular)
   Genes: MetaCyc_GHOW_3016_MONOMER

26. Alkanal,reduced-FMN:oxygen oxidoreductase (1-hydroxylating, luminescing), EC 1.14.14.3
   2 H(+) + H2O + hnu + flavin mononucleotide + fatty acid anion <=> FMNH2 + aldehyde + dioxygen  (intracellular)
   Genes: MetaCyc_GHOW_759_MONOMER

27. MNXR63782_i, EC 1.4.3.4
   H2O + dioxygen + monoamine <=> hydrogen peroxide + aldehyde + an alkylamine  (intracellular)
   Genes: MetaCyc_GHOW_2963_MONOMER

28. MNXR23444_i, EC 1.14.99.40
   H(+) + NADH(2-) + FMNH2 + dioxygen <=> 5,6-dimethylbenzimidazole + D-erythrose 4-phosphate(2-) + unknown + NAD(+)  (intracellular)
   Genes: MetaCyc_GHOW_3016_MONOMER

29. MNXR22908_i, EC 1.1.1.1
   H(+) + NADH(2-) + 2-methylbutanal <=> 2-methylbutan-1-ol + NAD(+)  (intracellular)
   Genes: MetaCyc_GHOW_269_MONOMER or MetaCyc_GHOW_322_MONOMER or MetaCyc_GHOW_327_MONOMER or MetaCyc_GHOW_441_MONOMER or MetaCyc_GHOW_771_MONOMER or MetaCyc_GHOW_1522_MONOMER

30. MNXR22890_i, EC 1.1.1.1
   H(+) + NADH(2-) + isobutyraldehyde <=> isobutanol + NAD(+)  (intracellular)
   Genes: MetaCyc_GHOW_269_MONOMER or MetaCyc_GHOW_322_MONOMER or MetaCyc_GHOW_327_MONOMER or MetaCyc_GHOW_441_MONOMER or MetaCyc_GHOW_771_MONOMER or MetaCyc_GHOW_1522_MONOMER

31. (S)-3-methyl-2-oxopentanoate:NAD+ 2-oxidoreductase (CoA-methylbutanoylating), EC 1.2.1.-, 1.2.1.25
   CoA + (S)-3-methyl-2-oxovalerate + NAD(+) <=> NADH(2-) + CO(2) + 2-methylbutanoyl-CoA  (intracellular)
   Genes: MetaCyc_GHOW_2893_MONOMER

32. MNXR37192_i, EC 2.3.1.168
   2-methylbutanoyl-CoA + an [apo BCAA dehydrogenase E2 protein] N6-dihydrolipoyl-L-lysine <=> [lipoamide acyltransferase] N6-S-[2-methylbutanoyl]dihydrolipoyl-L-lysine + CoA  (intracellular)

33. MNXR20554_i, EC 1.2.4.4
   (S)-3-methyl-2-oxovalerate + an [apo BCAA dehydrogenase E2 protein] N6-lipoyl-L-lysine <=> [lipoamide acyltransferase] N6-S-[2-methylbutanoyl]dihydrolipoyl-L-lysine + CO(2)  (intracellular)

34. MNXR3069_i, EC 1.1.1.42
   D-threo-isocitrate(3-) + NADP(+) <=> CO(2) + 2-oxoglutarate + NADPH  (intracellular)
   Genes: MetaCyc_GHOW_1498_MONOMER or MetaCyc_GHOW_3072_MONOMER

35. MNXR61480_i, EC 1.2.7.3
   CO(2) + 2 reduced ferredoxin + succinyl-CoA <=> CoA + 2 oxidized ferredoxin + 2-oxoglutarate  (intracellular)
   Genes: MetaCyc_GHOW_2757_MONOMER or MetaCyc_GHOW_2758_MONOMER

36. MNXR3068_i, EC 1.1.1.286, 1.1.1.41
   D-threo-isocitrate(3-) + NAD(+) <=> NADH(2-) + CO(2) + 2-oxoglutarate  (intracellular)
   Genes: MetaCyc_GHOW_1498_MONOMER

37. MNXR58298_i, EC 1.2.99.2
   H2O + carbon monoxide + an oxidized electron acceptor <=> CO(2) + AH2  (intracellular)
   Genes: MetaCyc_GHOW_256_MONOMER or MetaCyc_GHOW_257_MONOMER or MetaCyc_GHOW_348_MONOMER or MetaCyc_GHOW_408_MONOMER or MetaCyc_GHOW_259_MONOMER or MetaCyc_GHOW_260_MONOMER or MetaCyc_GHOW_776_MONOMER or MetaCyc_GHOW_2385_MONOMER or MetaCyc_GHOW_2680_MONOMER or MetaCyc_GHOW_2824_MONOMER or MetaCyc_GHOW_2942_MONOMER or MetaCyc_GHOW_2943_MONOMER or MetaCyc_GHOW_2944_MONOMER or MetaCyc_GHOW_3039_MONOMER

38. succinate:acceptor oxidoreductase, EC 1.3.99.1
   AH2 + fumarate(2-) <=> succinate(2-) + an oxidized electron acceptor  (intracellular)
   Genes: LS215_RS00895 [LS215_0186] or LS215_RS00900 [LS215_0187] or LS215_RS00905 [LS215_0188] or MetaCyc_GHOW_191_MONOMER or MetaCyc_GHOW_192_MONOMER

39. MNXR63485_i, EC 1.97.1.3
   AH2 + poly(sulfide) macromolecule <=> poly(sulfide) macromolecule + hydrogen sulfide + an oxidized electron acceptor  (intracellular)
   Genes: MetaCyc_GHOW_1156_MONOMER or MetaCyc_GHOW_2782_MONOMER

40. MNXR37787_i
   H(+) + poly(sulfide) macromolecule <=> elemental sulfur + hydrogen sulfide  (intracellular)

41. MNXR24790_i
   elemental sulfur + glutathione <=> S-sulfanylglutathionate(1-)  (intracellular)

42. MNXR37333_i
   2 H(+) + 2 S-sulfanylglutathionate(1-) <=> bisorganyltrisulfane + hydrogen sulfide  (intracellular)

43. MNXR63990_i, EC 2.8.1.8
   2 5'-deoxyadenosine + 2 L-methionine zwitterion + a [lipoyl-carrier protein] N6-lipoyl-L-lysine <=> 2 S-adenosyl-L-methionine + a [lipoyl-carrier protein] N6-octanoyl-L-lysine + 2 hydrogen sulfide  (intracellular)
   Genes: MetaCyc_GHOW_2473_MONOMER

44. MNXR17541_i, EC 2.1.1.-
   H(+) + S-adenosyl-L-homocysteine + cobalt-precorrin-7 <=> S-adenosyl-L-methionine + cobalt-precorrin-6B  (intracellular)
   Genes: MetaCyc_GHOW_107_MONOMER

45. MNXR1262_i
   H(+) + cobalt-precorrin-6A + NADPH <=> cobalt-precorrin-6B + NADP(+)  (intracellular)

46. MNXR5632_i, EC 1.1.1.-, 1.1.1.42
   H(+) + oxalatosuccinate(3-) + NADPH <=> D-threo-isocitrate(3-) + NADP(+)  (intracellular)
   Genes: MetaCyc_GHOW_1498_MONOMER or MetaCyc_GHOW_3072_MONOMER

47. MNXR444_i, EC 4.2.1.3
   H2O + cis-aconitate(3-) <=> D-threo-isocitrate(3-)  (intracellular)
   Genes: MetaCyc_GHOW_1264_MONOMER or MetaCyc_GHOW_2832_MONOMER

48. RXN-14047
   citrate <=> D-threo-isocitrate(3-)  (intracellular)
   Genes: MetaCyc_GHOW_1264_MONOMER or MetaCyc_GHOW_2832_MONOMER

49. MNXR5767_i, EC 1.1.1.-, 1.1.1.41
   H(+) + NADH(2-) + oxalatosuccinate(3-) <=> D-threo-isocitrate(3-) + NAD(+)  (intracellular)
   Genes: MetaCyc_GHOW_1498_MONOMER

50. MNXR3074_i, EC 4.1.3.1
   D-threo-isocitrate(3-) <=> succinate(2-) + glyoxylate  (intracellular)
   Genes: MetaCyc_GHOW_1035_MONOMER

51. R02508, EC 2.5.1.48
   H(+) + succinate(2-) + cystathionine <=> L-cysteine zwitterion + O-succinyl-L-homoserinate(1-)  (intracellular)
   Genes: LS215_RS00950 [LS215_0196]

52. MNXR21031_i
   (5-hydroxyindol-3-yl)acetaldehyde + L-cysteine zwitterion <=> 5-hydroxyindole thiazolidine carboxylate + H2O  (intracellular)

53. MNXR24160_i, EC 2.8.1.7
   L-cysteine zwitterion + an L-cysteine desulfurase <=> L-alanine zwitterion + an [L-cysteine desulfurase]-S-sulfanyl-L-cysteine  (intracellular)
   Genes: MetaCyc_GHOW_32_MONOMER

54. MNXR49618_i
   an L-cysteine desulfurase + S-sulfanyl-[acceptor] <=> an [L-cysteine desulfurase]-S-sulfanyl-L-cysteine + a sulfur acceptor  (intracellular)
   Genes: MetaCyc_GHOW_32_MONOMER

55. MNXR62633_i, EC 2.8.1.7
   H(+) + L-cysteine zwitterion + a sulfur acceptor <=> L-alanine zwitterion + S-sulfanyl-[acceptor]  (intracellular)
   Genes: MetaCyc_GHOW_32_MONOMER

56. MNXR49832_i, EC 2.8.1.7
   L-cysteine zwitterion + a [ThiI sulfur-carrier protein]-L-cysteine <=> a [ThiI sulfur-carrier protein]-S-sulfanylcysteine + L-alanine zwitterion  (intracellular)
   Genes: MetaCyc_GHOW_32_MONOMER

57. MNXR64187_i, EC 6.2.1.5
   ADP + phosphate + succinyl-CoA <=> CoA + succinate(2-) + ATP  (intracellular)
   Genes: MetaCyc_GHOW_311_MONOMER

58. MNXR64188_i, EC 6.2.1.4
   H(+) + CoA + succinate(2-) + GTP <=> GDP(2-) + phosphate + succinyl-CoA  (intracellular)
   Genes: MetaCyc_GHOW_310_MONOMER

59. MNXR63636_i, EC 1.2.1.76
   H(+) + NADPH + succinyl-CoA <=> CoA + 4-oxobutanoate + NADP(+)  (intracellular)
   Genes: MetaCyc_GHOW_327_MONOMER

60. MNXR63690_i, EC 1.3.1.84
   H(+) + NADPH + acryloyl-CoA(4-) <=> NADP(+) + propanoyl-CoA  (intracellular)
   Genes: MetaCyc_GHOW_1522_MONOMER

61. MNXR61505_i, EC 2.3.1.176
   CoA + 3alpha,7alpha,12alpha-trihydroxy-24-oxo-5beta-cholestan-26-oyl-CoA(4-) <=> choloyl-CoA + propanoyl-CoA  (intracellular)
   Genes: MetaCyc_GHOW_334_MONOMER or MetaCyc_GHOW_815_MONOMER or MetaCyc_GHOW_816_MONOMER or MetaCyc_GHOW_975_MONOMER or MetaCyc_GHOW_1755_MONOMER or MetaCyc_GHOW_2513_MONOMER or MetaCyc_GHOW_2707_MONOMER or MetaCyc_GHOW_2887_MONOMER or MetaCyc_GHOW_2956_MONOMER

62. MNXR62672_i, EC 2.3.1.176
   CoA + 3,24-dioxocholest-4-en-26-oyl-CoA <=> 3-oxochol-4-en-24-oyl-CoA + propanoyl-CoA  (intracellular)
   Genes: MetaCyc_GHOW_334_MONOMER or MetaCyc_GHOW_815_MONOMER or MetaCyc_GHOW_816_MONOMER or MetaCyc_GHOW_975_MONOMER or MetaCyc_GHOW_1755_MONOMER or MetaCyc_GHOW_2513_MONOMER or MetaCyc_GHOW_2707_MONOMER or MetaCyc_GHOW_2887_MONOMER or MetaCyc_GHOW_2956_MONOMER

63. MNXR63834_i, EC 2.3.1.176
   CoA + 3α,7α-dihydroxy-24-oxo-5β-cholestanoyl CoA <=> chenodeoxycholoyl-CoA + propanoyl-CoA  (intracellular)
   Genes: MetaCyc_GHOW_334_MONOMER or MetaCyc_GHOW_815_MONOMER or MetaCyc_GHOW_816_MONOMER or MetaCyc_GHOW_975_MONOMER or MetaCyc_GHOW_1755_MONOMER or MetaCyc_GHOW_2513_MONOMER or MetaCyc_GHOW_2707_MONOMER or MetaCyc_GHOW_2887_MONOMER or MetaCyc_GHOW_2956_MONOMER

64. MNXR62625_i, EC 2.3.1.9
   CoA + β-ketovaleryl-CoA <=> acetyl-CoA(4-) + propanoyl-CoA  (intracellular)
   Genes: MetaCyc_GHOW_974_MONOMER or MetaCyc_GHOW_209_MONOMER

65. MNXR62028_i, EC 2.3.1.9
   CoA + 2-methylacetoacetyl-CoA(4-) <=> acetyl-CoA(4-) + propanoyl-CoA  (intracellular)
   Genes: MetaCyc_GHOW_974_MONOMER or MetaCyc_GHOW_209_MONOMER

66. MNXR62331_i, EC 1.2.1.27
   H(+) + NADH(2-) + bicarbonate + propanoyl-CoA <=> CoA + H2O + NAD(+) + (S)-methylmalonate semialdehyde  (intracellular)

67. RXN-14056
   (R)-methylmalonate-semialdehyde <=> (S)-methylmalonate semialdehyde  (intracellular)

68. MNXR22689_i, EC 1.1.1.1
   H(+) + NADH(2-) + 3-indoleglycolaldehyde <=> NAD(+) + indole-3-glycol  (intracellular)
   Genes: MetaCyc_GHOW_269_MONOMER or MetaCyc_GHOW_322_MONOMER or MetaCyc_GHOW_327_MONOMER or MetaCyc_GHOW_441_MONOMER or MetaCyc_GHOW_771_MONOMER or MetaCyc_GHOW_1522_MONOMER

69. MNXR61443_i, EC 1.1.1.178
   H(+) + NADH(2-) + 2-methylacetoacetyl-CoA(4-) <=> 2-methyl-3-hydroxybutyryl-CoA + NAD(+)  (intracellular)

70. MNXR64201_i, EC 4.2.1.17
   H2O + 2-methylbut-2-enoyl-CoA <=> 2-methyl-3-hydroxybutyryl-CoA  (intracellular)
   Genes: MetaCyc_GHOW_440_MONOMER or MetaCyc_GHOW_775_MONOMER or MetaCyc_GHOW_929_MONOMER or MetaCyc_GHOW_1650_MONOMER or MetaCyc_GHOW_2326_MONOMER or MetaCyc_GHOW_2957_MONOMER or MetaCyc_GHOW_2958_MONOMER

71. MNXR21032_i, EC 1.1.1.1
   H(+) + NADH(2-) + (5-hydroxyindol-3-yl)acetaldehyde <=> NAD(+) + 5-hydroxytryptophol  (intracellular)
   Genes: MetaCyc_GHOW_269_MONOMER or MetaCyc_GHOW_322_MONOMER or MetaCyc_GHOW_327_MONOMER or MetaCyc_GHOW_441_MONOMER or MetaCyc_GHOW_771_MONOMER or MetaCyc_GHOW_1522_MONOMER

72. 3-Methylbutanol:NAD(P) oxidoreductase, EC 1.1.1.1, 1.1.1.265
   H(+) + NADH(2-) + 3-methylbutanal <=> isoamylol + NAD(+)  (intracellular)
   Genes: MetaCyc_GHOW_269_MONOMER or MetaCyc_GHOW_322_MONOMER or MetaCyc_GHOW_327_MONOMER or MetaCyc_GHOW_441_MONOMER or MetaCyc_GHOW_771_MONOMER or MetaCyc_GHOW_1522_MONOMER

73. RXN66-478
   phytol + NAD(+) <=> phytenal: C20H38O + NADH(2-) + H(+)  (intracellular)
   Genes: MetaCyc_GHOW_269_MONOMER or MetaCyc_GHOW_322_MONOMER or MetaCyc_GHOW_327_MONOMER or MetaCyc_GHOW_441_MONOMER or MetaCyc_GHOW_771_MONOMER or MetaCyc_GHOW_1522_MONOMER

74. MNXR21100_i, EC 1.1.1.1
   H(+) + NADH(2-) + 3-methoxy-4-hydroxyphenylglycolaldehyde <=> 3-methoxy-4-hydroxyphenylglycol + NAD(+)  (intracellular)
   Genes: MetaCyc_GHOW_269_MONOMER or MetaCyc_GHOW_322_MONOMER or MetaCyc_GHOW_327_MONOMER or MetaCyc_GHOW_441_MONOMER or MetaCyc_GHOW_771_MONOMER or MetaCyc_GHOW_1522_MONOMER

75. Secondary_alcohol:NAD+ oxidoreductase, EC 1.1.1.1, 1.1.1.-
   H(+) + NADH(2-) + ketone <=> a secondary alcohol + NAD(+)  (intracellular)
   Genes: MetaCyc_GHOW_269_MONOMER or MetaCyc_GHOW_322_MONOMER or MetaCyc_GHOW_327_MONOMER or MetaCyc_GHOW_441_MONOMER or MetaCyc_GHOW_771_MONOMER or MetaCyc_GHOW_1522_MONOMER

76. MNXR22914_i, EC 1.1.1.1
   H(+) + NADH(2-) + 3-methylthiopropanal <=> 3-methylthiopropanol + NAD(+)  (intracellular)
   Genes: MetaCyc_GHOW_269_MONOMER or MetaCyc_GHOW_322_MONOMER or MetaCyc_GHOW_327_MONOMER or MetaCyc_GHOW_441_MONOMER or MetaCyc_GHOW_771_MONOMER or MetaCyc_GHOW_1522_MONOMER

77. MNXR63378_i
   NADH(2-) + CO(2) + 2-oxobutanoate <=> β-methyl-D-malate + NAD(+)  (intracellular)
   Genes: MetaCyc_GHOW_1568_MONOMER

78. MNXR62429_i, EC 1.1.1.35
   H(+) + NADH(2-) + acetoacetyl-CoA <=> (S)-3-hydroxybutanoyl-CoA(4-) + NAD(+)  (intracellular)
   Genes: MetaCyc_GHOW_338_MONOMER

79. MNXR61626_i, EC 1.1.1.157
   H(+) + NADPH + acetoacetyl-CoA <=> (S)-3-hydroxybutanoyl-CoA(4-) + NADP(+)  (intracellular)
   Genes: MetaCyc_GHOW_338_MONOMER or MetaCyc_GHOW_805_MONOMER or MetaCyc_GHOW_1658_MONOMER or MetaCyc_GHOW_2628_MONOMER or MetaCyc_GHOW_2709_MONOMER

80. MNXR63651_i, EC 1.2.1.75
   H(+) + NADPH + malonyl-CoA <=> CoA + 3-oxopropanoate + NADP(+)  (intracellular)
   Genes: MetaCyc_GHOW_3068_MONOMER

81. MNXR63284_i, EC 1.1.1.36
   H(+) + NADPH + acetoacetyl-CoA <=> (R)-3-hydroxybutanoyl-CoA(4-) + NADP(+)  (intracellular)
   Genes: MetaCyc_GHOW_2512_MONOMER

82. 2-dehydro-D-gluconate:NADP+ 2-oxidoreductase, EC 1.1.1.274
   H(+) + NADPH + 2,5-didehydro-D-gluconate <=> NADP(+) + 2-dehydro-D-gluconate  (intracellular)
   Genes: MetaCyc_GHOW_2408_MONOMER or MetaCyc_GHOW_2572_MONOMER or MetaCyc_GHOW_2699_MONOMER or MetaCyc_GHOW_2805_MONOMER

83. NADPH2:quinone oxidoreductase, EC 1.6.5.5
   a quinone + NADPH <=> NADP(+) + semiquinone  (intracellular)
   Genes: MetaCyc_GHOW_135_MONOMER or MetaCyc_GHOW_2779_MONOMER

84. n-alkanal:NADP+ 2-oxidoreductase, EC 1.3.1.74
   H(+) + a 2-alkenal + NADPH <=> an n-alkanal + NADP(+)  (intracellular)
   Genes: MetaCyc_GHOW_210_MONOMER or MetaCyc_GHOW_1405_MONOMER or MetaCyc_GHOW_2974_MONOMER

85. MNXR63181_i, EC 1.1.1.272
   H(+) + 2-oxobutanoate + NADPH <=> 2-hydroxybutyrate + NADP(+)  (intracellular)
   Genes: MetaCyc_GHOW_503_MONOMER

86. MNXR61445_i, EC 1.1.1.272
   H(+) + a 2-oxocarboxylate + NADPH <=> NADP(+) + a D-2-hydroxyacid  (intracellular)
   Genes: MetaCyc_GHOW_503_MONOMER

87. MNXR55299_i, EC 1.1.1.302
   H(+) + NADPH + 2,5-diamino-4-hydroxy-6-(5-phosphonatoribosylamino)pyrimidine(3-) <=> NADP(+) + 2,5-diamino-6-(5-phospho-D-ribitylamino)pyrimidin-4(3H)-one  (intracellular)
   Genes: MetaCyc_GHOW_448_MONOMER

88. MNXR55300_i, EC 3.5.4.-
   H(+) + H2O + 2,5-diamino-6-(5-phospho-D-ribitylamino)pyrimidin-4(3H)-one <=> 5-amino-6-(5-phospho-D-ribitylamino)uracil + NH4(+)  (intracellular)

89. Monocarboxylic acid amide amidohydrolase, EC 3.5.1.4
   H2O + monocarboxylic acid amide <=> H(+) + NH4(+) + fatty acid anion  (intracellular)
   Genes: MetaCyc_GHOW_384_MONOMER or MetaCyc_GHOW_1399_MONOMER or MetaCyc_GHOW_1521_MONOMER

90. MNXR61866_i, EC 2.5.1.26
   fatty acid anion + 1-alkyl-glycerone 3-phosphate <=> 1-acylglycerone 3-phosphate + fatty alcohol  (intracellular)
   Genes: MetaCyc_GHOW_3050_MONOMER

91. Acyl phosphate phosphohydrolase, EC 3.6.1.7
   H(+) + fatty acid anion + phosphate <=> acyl monophosphate + H2O  (intracellular)
   Genes: MetaCyc_GHOW_1465_MONOMER

92. MNXR61872_i, EC 3.5.1.14
   H2O + an N-acylated aliphatic-L-amino acid <=> fatty acid anion + an aliphatic L-amino acid  (intracellular)
   Genes: MetaCyc_GHOW_696_MONOMER

93. MNXR63220_i, EC 1.2.1.3
   H2O + fatty aldehyde + NAD(+) <=> H(+) + NADH(2-) + fatty acid anion  (intracellular)
   Genes: MetaCyc_GHOW_445_MONOMER or MetaCyc_GHOW_2422_MONOMER or MetaCyc_GHOW_2509_MONOMER

94. Dihydrolipoamide:NAD+ oxidoreductase, EC 1.8.1.4
   H(+) + NADH(2-) + lipoamide <=> (R)-dihydrolipoamide + NAD(+)  (intracellular)
   Genes: MetaCyc_GHOW_802_MONOMER or MetaCyc_GHOW_1238_MONOMER or MetaCyc_GHOW_3017_MONOMER

95. MNXR55828_i, EC 2.3.1.12
   (R)-dihydrolipoamide + acetyl-CoA(4-) <=> CoA + S-acetyldihydrolipoamide  (intracellular)
   Genes: MetaCyc_GHOW_289_MONOMER

96. MNXR22918_i, EC 1.8.1.4
   H(+) + NADH(2-) + an [apo BCAA dehydrogenase E2 protein] N6-lipoyl-L-lysine <=> an [apo BCAA dehydrogenase E2 protein] N6-dihydrolipoyl-L-lysine + NAD(+)  (intracellular)
   Genes: MetaCyc_GHOW_802_MONOMER or MetaCyc_GHOW_1238_MONOMER or MetaCyc_GHOW_3017_MONOMER

97. MNXR24110_i, EC 1.8.1.4
   H(+) + NADH(2-) + a [pyruvate dehydrogenase E2 protein] N6-lipoyl-L-lysine <=> a [pyruvate dehydrogenase E2 protein] N6-dihydrolipoyl-L-lysine + NAD(+)  (intracellular)
   Genes: MetaCyc_GHOW_802_MONOMER or MetaCyc_GHOW_1238_MONOMER or MetaCyc_GHOW_3017_MONOMER

98. MNXR24111_i, EC 2.3.1.12
   CoA + a [pyruvate dehydrogenase E2 protein] N6-S-acetyldihydrolipoyl-L-lysine <=> a [pyruvate dehydrogenase E2 protein] N6-dihydrolipoyl-L-lysine + acetyl-CoA(4-)  (intracellular)
   Genes: MetaCyc_GHOW_289_MONOMER

99. MNXR62627_i, EC 2.3.1.16
   CoA + 3-oxohexanoyl-CoA <=> acetyl-CoA(4-) + butanoyl-CoA  (intracellular)
   Genes: MetaCyc_GHOW_323_MONOMER

100. MNXR22325_i, EC 2.3.1.16
   CoA + 3,22-dioxochol-4-en-24-oyl-CoA <=> acetyl-CoA(4-) + 3-oxo-23,24-bisnorchol-4-en-22-oyl-CoA  (intracellular)
   Genes: MetaCyc_GHOW_323_MONOMER

101. MNXR61995_i, EC 2.3.1.16
   CoA + 3-oxo-fatty acyl-CoA(4-) <=> acetyl-CoA(4-) + a 2,3,4-saturated fatty acyl CoA  (intracellular)
   Genes: MetaCyc_GHOW_323_MONOMER

102. MNXR61858_i, EC 6.2.1.3
   diphosphate(3-) + AMP + a 2,3,4-saturated fatty acyl CoA <=> CoA + ATP + a 2,3,4-saturated fatty acid  (intracellular)
   Genes: MetaCyc_GHOW_784_MONOMER or MetaCyc_GHOW_347_MONOMER

103. MNXR64197_i, EC 3.1.2.2
   H2O + a 2,3,4-saturated fatty acyl CoA <=> H(+) + CoA + a 2,3,4-saturated fatty acid  (intracellular)
   Genes: MetaCyc_GHOW_99_MONOMER

104. MNXR64144_i, EC 1.2.1.-
   H2O + fatty aldehyde + NAD(+) <=> 2 H(+) + NADH(2-) + a 2,3,4-saturated fatty acid  (intracellular)

105. MNXR22917_i, EC 1.8.1.4
   H(+) + NADH(2-) + a [2-oxoglutarate dehydrogenase E2 protein] N6-lipoyl-L-lysine <=> a [2-oxoglutarate dehydrogenase E2 protein] N6-dihydrolipoyl-L-lysine + NAD(+)  (intracellular)
   Genes: MetaCyc_GHOW_802_MONOMER or MetaCyc_GHOW_1238_MONOMER or MetaCyc_GHOW_3017_MONOMER

106. MNXR63852_i, EC 2.3.1.61
   H(+) + a [2-oxoglutarate dehydrogenase E2 protein] N6-dihydrolipoyl-L-lysine + succinyl-CoA <=> CoA + a [2-oxoglutarate dehydrogenase E2 protein] N6-S-succinyldihydrolipoyl-L-lysine  (intracellular)
   Genes: MetaCyc_GHOW_798_MONOMER

107. MNXR61473_i, EC 1.8.1.4
   H(+) + NADH(2-) + a [lipoyl-carrier protein] N6-lipoyl-L-lysine <=> a [lipoyl-carrier protein] N6-dihydrolipoyl-L-lysine + NAD(+)  (intracellular)
   Genes: MetaCyc_GHOW_802_MONOMER or MetaCyc_GHOW_1238_MONOMER or MetaCyc_GHOW_3017_MONOMER

108. MNXR23378_i, EC 1.8.1.4
   H(+) + NADH(2-) + a [glycine-cleavage complex H protein] N6-lipoyl-L-lysine <=> a [glycine-cleavage complex H protein] N6-dihydrolipoyl-L-lysine + NAD(+)  (intracellular)

109. MNXR20390_i, EC 2.1.2.10
   a [glycine-cleavage complex H protein] N6-aminomethyldihydrolipoyl-L-lysine + (6S)-5,6,7,8-tetrahydrofolate <=> a [glycine-cleavage complex H protein] N6-dihydrolipoyl-L-lysine + NH4(+) + (6R)-5,10-methylenetetrahydrofolate  (intracellular)
   Genes: MetaCyc_GHOW_1434_MONOMER

110. R09093
   (6R)-5,10-methylenetetrahydrofolate + H2O <=> formaldehyde + (6S)-5,6,7,8-tetrahydrofolate  (intracellular)

111. 4-amino-5-aminomethyl-2-methylpyrimidine aminohydrolase, EC 3.5.99.2
   H2O + 4-amino-5-aminomethyl-2-methylpyrimidine <=> NH4(+) + 4-amino-5-hydroxymethyl-2-methylpyrimidine  (intracellular)
   Genes: MetaCyc_GHOW_23_MONOMER or MetaCyc_GHOW_2987_MONOMER

112. MNXR5106_i, EC 3.5.99.2
   H2O + thiamine(1+) <=> H(+) + 4-amino-5-hydroxymethyl-2-methylpyrimidine + 5-(2-hydroxyethyl)-4-methylthiazole  (intracellular)
   Genes: MetaCyc_GHOW_23_MONOMER or MetaCyc_GHOW_2987_MONOMER

113. MNXR37222_i, EC 2.5.1.61
   4 H(+) + H2O + 4 porphobilinogen(1-) <=> 4 H(+) + 4 NH4(+) + hydroxymethylbilane  (intracellular)
   Genes: MetaCyc_GHOW_2198_MONOMER

114. MNXR32575_i, EC 4.2.1.75
   H2O + uroporphyrinogen III(8-) <=> hydroxymethylbilane  (intracellular)
   Genes: MetaCyc_GHOW_2197_MONOMER

115. pyridoxal 5'-phosphate synthase (glutamine hydrolyzing), EC 4.3.3.6
   H(+) + pyridoxal 5'-phosphate + 4 H2O + phosphate <=> NH4(+) + D-glyceraldehyde 3-phosphate + D-ribose 5-phosphate  (intracellular)
   Genes: MetaCyc_GHOW_1727_MONOMER

116. pyridoxal 5'-phosphate synthase (glutamine hydrolyzing), EC 4.3.3.6
   H(+) + pyridoxal 5'-phosphate + 3 H2O + L-glutamate + phosphate <=> L-glutamine zwitterion + D-glyceraldehyde 3-phosphate + D-ribose 5-phosphate  (intracellular)
   Genes: MetaCyc_GHOW_1727_MONOMER